1780380.0 (lanl/friendlyNets): Alanine, aspartate and glutamate metabolism
Organism: Eubacteriaceae bacterium CHKCI004
11 reactions and 11 genes.
The model file names no subsystems; reactions are grouped by the subsystem or pathway that their identifiers have in BiGG, VMH, KEGG or MetaCyc, so a group may be only a fragment of its pathway.

1. aspartate racemase, EC 5.1.1.13
   L-Aspartate <=> D-Aspartate  (cytosol)
   Genes: MCL1802078.1

2. L-Citrulline:L-aspartate ligase (AMP-forming), EC 6.3.4.5
   Citrulline + ATP + L-Aspartate => PPi + AMP + 2 H+ + L-Argininosuccinate  (cytosol)
   Genes: MCL1803504.1

3. 2-(Nomega-L-arginino)succinate arginine-lyase (fumarate-forming), EC 4.3.2.1
   L-Argininosuccinate <=> L-Arginine + Fumarate  (cytosol)
   Genes: MCL1802697.1

4. L-aspartate:L-glutamine amido-ligase (AMP-forming), EC 6.3.5.4
   L-Glutamine + H2O + ATP + L-Aspartate => L-Asparagine + PPi + AMP + L-Glutamate + 2 H+  (cytosol)
   Genes: MCL1802703.1

5. L-Alanine:2-oxoglutarate aminotransferase, EC 2.6.1.2
   2-Oxoglutarate + L-Alanine <=> Pyruvate + L-Glutamate  (cytosol)
   Genes: MCL1803547.1

6. L-glutamine:D-fructose-6-phosphate isomerase (deaminating), EC 2.6.1.16
   L-Glutamine + D-fructose-6-phosphate <=> L-Glutamate + D-Glucosamine phosphate  (cytosol)
   Genes: MCL1802719.1

7. L-Glutamate:ammonia ligase (ADP-forming), EC 6.3.1.2
   ATP + NH3 + L-Glutamate => ADP + Phosphate + L-Glutamine + H+  (cytosol)
   Genes: MCL1803944.1

8. L-Glutamine amidohydrolase, EC 3.5.1.2, 3.5.1.38, 6.3.5.4
   H2O + L-Glutamine => NH3 + L-Glutamate  (cytosol)
   Genes: MCL1803359.1

9. L-Glutamate:NADP+ oxidoreductase (deaminating), EC 1.4.1.3, 1.4.1.4
   H2O + NADP + L-Glutamate <=> NADPH + NH3 + 2-Oxoglutarate + H+  (cytosol)
   Genes: MCL1804024.1

10. L-Aspartate:2-oxoglutarate aminotransferase, EC 2.6.1.1
   2-Oxoglutarate + L-Aspartate <=> L-Glutamate + Oxaloacetate  (cytosol)
   Genes: MCL1803013.1 or MCL1802679.1 or MCL1803013.1

11. L-glutamine:D-fructose-6-phosphate isomerase (deaminating), EC 2.6.1.16
   6-O-phosphonato-beta-D-fructofuranose + L-Glutamine => L-Glutamate + D-Glucosamine phosphate  (cytosol)

Genes: MCL1802703.1, MCL1803547.1, MCL1802697.1, MCL1802719.1, MCL1802078.1, MCL1803944.1, MCL1803359.1, MCL1804024.1, MCL1803013.1, MCL1802679.1, MCL1803504.1